Acidaminococcus intestini RyC MR95 (petemeng/metagenomics-best-practices): Valine, leucine, and isoleucine metabolism
Organism: Acidaminococcus intestini
19 reactions and 19 genes.
The model file names no subsystems; reactions are grouped by the subsystem or pathway that their identifiers have in BiGG, VMH, KEGG or MetaCyc, so a group may be only a fragment of its pathway.

reaction | equation | compartment | EC | gene rule | PMID
acyl-CoA dehydrogenase (Isobutiryl-CoA) | 2 isobutyryl-CoA(4-) + O2 -> 2 2-Methylprop-2-enoyl-CoA + 2 H2O | cytosol | 1.3.8.1 | 568816.8.peg.482 or 568816.8.peg.710 or 568816.8.peg.468 | -
dihydroxy-acid dehydratase (2,3-dihydroxy-3-methylbutanoate) | (R)-2,3-Dihydroxy-3-methylbutanoate -> 3-methyl-2-oxobutanoate + H2O | cytosol | 4.2.1.9 | 568816.4.107.peg or 568816.4.1519.peg or 568816.4.2187.peg | -
3-methyl-2-oxobutanoate synthase | 3-Carboxy-3-hydroxy-4-methylpentanoate + CoA + H+ <-> 3-methyl-2-oxobutanoate + Acetyl-CoA + H2O | cytosol | 2.3.3.13, 4.1.3.12 | 568816.4.2334.peg | -
Valine Transaminase | 2-Oxoglutarate + L-valine <-> 3-methyl-2-oxobutanoate + L-glutamate | cytosol | 2.6.1.42, 2.6.1.6 | 568816.4.218_18.peg | -
Isoleucine Transaminase | 2-Oxoglutarate + L-isoleucine <-> 3-methyl-2-oxopentanoate + L-glutamate | cytosol | 2.6.1.42 | 568816.4.218_18.peg | -
Leucine Transaminase | 2-Oxoglutarate + L-leucine <-> 4-methyl-2-oxopentanoate + L-glutamate | cytosol | 2.6.1.42, 2.6.1.6, 2.6.1.67 | 568816.4.218_18.peg | -
3-isopropylmalate dehydrogenase (EC 1.1.1.85) | 3-Carboxy-2-hydroxy-4-methylpentanoate + NAD+ <-> 3-Carboxy-4-methyl-2-oxopentanoate + H+ + NADH | cytosol | 1.1.1.85 | 568816.4.1158.peg or 568816.4.2337.peg | -
2-Oxo-4-methyl-3-carboxypentanoate decarboxylation | 3-Carboxy-4-methyl-2-oxopentanoate + H+ -> 4-methyl-2-oxopentanoate + CO2 | cytosol | 1.1.1.85 | - | -
3-isopropylmalate dehydratase | 3-Carboxy-2-hydroxy-4-methylpentanoate <-> 2-Isopropylmaleate + H2O | cytosol | 4.2.1.33 | 568816.4.1048_15.peg or 568816.4.2335_15.peg or 568816.4.2336_16.peg | -
2-isopropylmalate hydratase | 2-Isopropylmaleate + H2O <-> 3-Carboxy-3-hydroxy-4-methylpentanoate | cytosol | 4.2.1.33 | 568816.4.1048_15.peg or 568816.4.2335_15.peg or 568816.4.2336_16.peg | -
ketol-acid reductoisomerase (2,3-dihydroxy-3-methylbutanoate) | (R)-2,3-Dihydroxy-3-methylbutanoate + NADP+ <-> (S)-2-Acetolactate + H+ + NADPH | cytosol | 1.1.1.86 | 568816.4.103.peg | -
(S)-2-Acetolactate isomerase | (S)-2-Acetolactate <-> 2-Oxo-3-hydroxyisovalerate | cytosol | 5.4.99.3, 1.1.1.86 | 568816.4.103.peg | -
ketol-acid reductoisomerase (2,3-dihydroxy-3-methylbutanoate) | (R)-2,3-Dihydroxy-3-methylbutanoate + NADP+ <-> 2-Oxo-3-hydroxyisovalerate + H+ + NADPH | cytosol | 1.1.1.86 | 568816.4.103.peg | -
L-Threonine Deaminase | L-threonine -> 2-Oxobutanoate + Ammonium | cytosol | 4.3.1.19 | 568816.4.521_1.peg or 568816.4.694_1.peg | -
(S)-2-Aceto-2-hydroxybutanoate pyruvate-lyase (carboxylating) | 2-Oxobutanoate + Hydroxy ethyl Thiamin diphosphate <-> (S)-2-Aceto-2-hydroxybutanoate + Thiamine diphosphate | cytosol | 2.2.1.6 | 568816.4.101_7.peg or 568816.4.102_6.peg | -
(S)-2-Aceto-2-hydroxybutanoate isomerase | (S)-2-Aceto-2-hydroxybutanoate <-> (R)-3-Hydroxy-3-methyl-2-oxopentanoate | cytosol | 1.1.1.86, 5.4.99.3 | 568816.8.peg.107 | -
(R)-2,3-Dihydroxy-3-methylpentanoate:NADP+ oxidoreductase | (R)-2,3-Dihydroxy-3-methylpentanoate + NADP+ <-> (R)-3-Hydroxy-3-methyl-2-oxopentanoate + H+ + NADPH | cytosol | 1.1.1.86 | 568816.8.peg.107 | -
ketol-acid reductoisomerase (2-Acetolactate) | (S)-2-Aceto-2-hydroxybutanoate + H+ + NADPH <-> (R)-2,3-Dihydroxy-3-methylpentanoate + NADP+ | cytosol | 1.1.1.86 | 568816.4.103.peg | -
Dihydroxy-acid dehydratase (2,3-dihydroxy-3-methylpentanoate) | (R)-2,3-Dihydroxy-3-methylpentanoate -> 3-methyl-2-oxopentanoate + H2O | cytosol | 4.2.1.9 | 568816.4.107.peg or 568816.4.1519.peg or 568816.4.2187.peg | -